Sulfur cycle - Dactylococcopsis salina
KEGG pathway dsl01320
Organism: Dactylococcopsis salina (Prokaryotes > Bacteria > Cyanobacteriota > Dactylococcopsis)
Derived from the reference map by orthology, which does not show that the pathway is active here.
Only part of this genome's gene assignments is listed here.
Class: Pathway map

Sulfur is one of the six most common chemical elements CHNOPS that constitute living organisms. This map shows a biogeochemical cycle of sulfur compounds and how different microorganisms are responsible for chemical transformations under different environments including atmospheric, hydrospheric and lithospheric environments. Details of chemical reactions and responsible enzymes are shown in map00920 for Sulfur metabolism. Here chemical transformations are represented by KEGG modules, including sulfur reduction from elemental sulfur to hydrogen sulfide by sulfur-reducing bacteria and archaea, sulfide oxidation from hydrogen sulfide to elemental sulfur by sulfur-oxidizing phototrophs, sulfur oxidataion from thiosulfate to sulfate by sulfur-oxidizing chemotrophs, dissimilatory sulfate reduction by sulfate-reducing bacteria and archaea, and assimilatory sulfate reduction by both prokaryotes and eukaryotes excluding animals.

## Reactions
* 3'-Phosphoadenylyl sulfate => Sulfite. Thioredoxin + 3'-Phosphoadenylyl sulfate <=> Thioredoxin disulfide + Sulfite + Adenosine 3',5'-bisphosphate (R02021, EC 1.8.4.8). Catalysed by phosphoadenosine phosphosulfate reductase: Dacsa_2435.

## Modules complete in this genome
* Assimilatory sulfate reduction, sulfate => H2S (M00176)
